Methionine Metabolism in an organism or community that the file does not name
Subsystem of SRR9274829.asm1 (Gibbons-Lab/2021_microbiome_course_data), a genome-scale metabolic model of an organism or community that the file does not name. It holds 28 reactions and 19 genes.
The model file names no subsystems; reactions are grouped by the subsystem or pathway that their identifiers have in BiGG, VMH, KEGG or MetaCyc, so a group may be only a fragment of its pathway.

1. Acireductone dioxygenase (ARD_1), EC 1.13.11.54
   1,2-Dihydroxy-5-(methylthio)pent-1-en-3-one + O2 -> 4-Methylthio-2-oxobutanoate + Formate + H+  (cytosol)

2. Methionine transaminase (ARAT), EC 2.6.1.5, 2.6.1.57
   4-Methylthio-2-oxobutanoate + L-Glutamate <-> 2-Oxoglutarate + H+ + L-Methionine  (cytosol)
   Genes: k141_8_21

3. Methionine adenosyltransferase (METAT), EC 2.5.1.6
   ATP + H2O + L-Methionine -> S-Adenosyl-L-methionine + Phosphate + Diphosphate  (cytosol)
   Genes: k141_19_21

4. Cytosine 5 methyltransferase (CYTOM), EC 2.1.1.37
   S-Adenosyl-L-methionine + Cytosine <-> 5-Methylcytosine + S-Adenosyl-L-homocysteine + H+  (cytosol)

5. S-adenosylhomocysteine nucleosidase (AHCYSNS), EC 3.2.2.9
   S-Adenosyl-L-homocysteine + H2O -> Adenine + S-Ribosyl-L-homocysteine  (cytosol)
   Genes: k141_0_64 or k141_25_35

6. S-ribosylhomocysteine cleavage enzyme (RHCCE), EC 4.4.1.21
   S-Ribosyl-L-homocysteine -> 4,5-dihydroxy-2,3-pentanedione + L-Homocysteine  (cytosol)
   Genes: k141_0_69

7. Adenosylhomocysteinase (AHCi), EC 3.3.1.1
   S-Adenosyl-L-homocysteine + H2O <-> Adenosine + L-Homocysteine  (cytosol)
   Genes: k141_0_30

8. Cystathionine beta synthase (CYSTS), EC 4.2.1.22
   L-Homocysteine + L-Serine -> L-Cystathionine + H2O  (cytosol)
   Genes: k141_0_73

9. Cystathionine g lyase (CYSTGL), EC 4.4.1.1
   L-Cystathionine + H2O -> 2-Oxobutanoate + L-Cysteine + Ammonium  (cytosol)
   Genes: k141_0_72 or k141_47_48 or k141_47_49

10. Metb1 (rev) (METB1), EC 2.5.1.48
   O Acetyl L homoserine + L-Cysteine <-> Acetate + L-Cystathionine + H+  (cytosol)
   Genes: k141_0_72 or k141_47_48

11. HCYSS2
   Acetate + H+ + L-Homocysteine + Sulfite + Oxidized thioredoxin -> O Acetyl L homoserine + Reduced thioredoxin + Thiosulfate  (cytosol)
   Genes: k141_27_155

12. O acetylhomoserine  thiol  lyase (AHSERL), EC 2.5.1.49
   O Acetyl L homoserine + Methanethiol -> Acetate + H+ + L-Methionine  (cytosol)
   Genes: k141_27_155

13. Methionine g lyase (METGL), EC 4.4.1.11
   H2O + L-Methionine -> 2-Oxobutanoate + Methanethiol + Ammonium  (cytosol)
   Genes: k141_0_72 or k141_27_155

14. MS_1
   L-Homocysteine + 5 Methyltetrahydropteroyltri L glutamate C25H36N8O12 <-> Tetrahydropteroyltri L glutamate C24H34N8O12 + L-Methionine  (cytosol)
   Genes: k141_27_49

15. O acetylhomoserine  thiol  lyase (AHSERL2), EC 2.5.1.49
   O Acetyl L homoserine + Hydrogen sulfide -> Acetate + H+ + L-Homocysteine  (cytosol)
   Genes: k141_0_72 or k141_27_155

16. Homocysteine S-methyltransferase (HCYSMT), EC 2.1.1.10
   S-Adenosyl-L-methionine + L-Homocysteine -> S-Adenosyl-L-homocysteine + H+ + L-Methionine  (cytosol)
   Genes: k141_44_24

17. Homocysteine Methyltransferase (HCYSMT2), EC 2.1.1.10
   L-Homocysteine + S-Methyl-L-methionine -> H+ + 2 L-Methionine  (cytosol)

18. Methionine synthase (METS), EC 2.1.1.13
   5-Methyltetrahydrofolate + L-Homocysteine -> H+ + L-Methionine + 5,6,7,8-Tetrahydrofolate  (cytosol)
   Genes: k141_40_203

19. 5 methyltetrahydropteroyltriglutamate homocysteine S methyltransferase (MHPGLUT), EC 2.1.1.14
   L-Homocysteine + 5 Methyltetrahydropteroyltri L glutamate C25H36N8O12 -> Tetrahydropteroyltri L glutamate C24H34N8O12 + L-Methionine  (cytosol)
   Genes: k141_40_203

20. O succinylhomoserine lyase  H2S (SHSL2), EC 2.5.1.-, 2.5.1.48
   Hydrogen sulfide + O-Succinyl-L-homoserine <-> L-Homocysteine + Succinate + H+  (cytosol)
   Genes: k141_0_72

21. O-succinylhomoserine lyase (H2S) (SHSL2r), EC 2.5.1.-, 2.5.1.48
   Hydrogen sulfide + O-Succinyl-L-homoserine <-> H+ + L-Homocysteine + Succinate  (cytosol)
   Genes: k141_0_72 or k141_27_155

22. L-methionine-S-oxide reductase (METSOXR1), EC 1.8.4.13, 1.8.4.14
   L-Methionine Sulfoxide + Reduced thioredoxin -> H2O + L-Methionine + Oxidized thioredoxin  (cytosol)
   Genes: k141_5_1

23. L-methionine-R-sulfoxide reductase (METSOXR2), EC 1.8.4.14
   L-methionine-R-sulfoxide + Reduced thioredoxin -> H2O + L-Methionine + Oxidized thioredoxin  (cytosol)
   Genes: k141_5_1

24. Cystathionine b-lyase (CYSTL), EC 4.4.1.8
   L-Cystathionine + H2O -> L-Homocysteine + Ammonium + Pyruvate  (cytosol)
   Genes: k141_0_72 or k141_19_14 or k141_30_25 or k141_40_187 or k141_47_49

25. O-succinylhomoserine lyase (L-cysteine) (SHSL1), EC 2.5.1.48
   L-Cysteine + O-Succinyl-L-homoserine -> L-Cystathionine + H+ + Succinate  (cytosol)
   Genes: k141_0_72 or k141_27_155 or k141_47_48 or k141_47_49

26. Homoserine O trans acetylase (HSERTA), EC 2.3.1.31
   Acetyl-CoA + L-Homoserine -> O Acetyl L homoserine + CoA  (cytosol)
   Genes: k141_21_3 or k141_27_155

27. Homoserine O-succinyltransferase (HSST), EC 2.3.1.46
   L-Homoserine + Succinyl-CoA -> CoA + O-Succinyl-L-homoserine  (cytosol)
   Genes: k141_21_3

28. O succinylhomoserine lyase  elimination   reversible (SHSL4r), EC 2.5.1.48, 4.2.99.9
   H2O + O-Succinyl-L-homoserine -> 2-Oxobutanoate + H+ + Ammonium + Succinate  (cytosol)
   Genes: k141_0_72

Genes: k141_0_64, k141_25_35, k141_0_30, k141_27_155, k141_0_72, k141_8_21, k141_47_48, k141_47_49, k141_19_14, k141_30_25, k141_40_187, k141_0_73, k141_44_24, k141_21_3, k141_19_21, k141_40_203, k141_5_1, k141_27_49, k141_0_69